Arginine and Proline Metabolism in Escherichia coli str. K-12 substr. MG1655
Subsystem of E. coli pyk5h (JBEI/jqmm), a genome-scale metabolic model of Escherichia coli str. K-12 substr. MG1655. It holds 43 reactions and 34 genes.

1. Acetylornithine deacetylase, EC 3.5.1.14, 3.5.1.16
   N2 Acetyl L ornithine + H2O → Acetate + Ornithine  (cytosol)
   Genes: argE

2. Ornithine carbamoyltransferase, EC 2.1.3.3
   Carbamoyl phosphate + Ornithine ⇌ L Citrulline + H + Phosphate  (cytosol)
   Genes: argI or argF

3. Argininosuccinate synthase, EC 6.3.4.5
   L Aspartate + ATP + L Citrulline → AMP + N omega L Arginino succinate + H + Diphosphate  (cytosol)
   Genes: argG

4. Argininosuccinate lyase, EC 4.3.2.1
   N omega L Arginino succinate ⇌ L Arginine + Fumarate  (cytosol)
   Genes: argH

5. Arginine decarboxylase, EC 4.1.1.19
   L Arginine + H → Agmatine + CO2  (cytosol)
   Genes: speA or adiA

6. Agmatinase, EC 3.5.3.11
   Agmatine + H2O → Putrescine + Urea  (cytosol)
   Genes: speB

7. Putrescine Transaminase, EC 2.6.1.29, 2.6.1.82
   2 Oxoglutarate + Putrescine → 4 Aminobutanal + L Glutamate  (cytosol)

8. Aminobutyraldehyde dehydrogenase, EC 1.2.1.-, 1.2.1.19, 1.2.1.3
   4 Aminobutanal + H2O + NAD+ → 4 Aminobutanoate + 2 H + Nicotinamide adenine dinucleotide reduced  (cytosol)

9. 4-aminobutyrate transaminase, EC 2.6.1.19
   4 Aminobutanoate + 2 Oxoglutarate → L Glutamate + Succinic semialdehyde  (cytosol)
   Genes: gabT or puuE

10. N-acetylglutamate synthase, EC 2.3.1.1
   Acetyl CoA + L Glutamate → N Acetyl L glutamate + CoA + H  (cytosol)
   Genes: argA

11. Acetylglutamate kinase, EC 2.7.2.8
   N Acetyl L glutamate + ATP → N Acetyl L glutamyl 5 phosphate + ADP  (cytosol)
   Genes: argB

12. N-acetyl-g-glutamyl-phosphate reductase, EC 1.2.1.38
   N Acetyl L glutamate 5 semialdehyde + NADP+ + Phosphate ⇌ N Acetyl L glutamyl 5 phosphate + H + Nicotinamide adenine dinucleotide phosphate reduced  (cytosol)
   Genes: argC

13. Acetylornithine transaminase, EC 2.6.1.11
   N2 Acetyl L ornithine + 2 Oxoglutarate ⇌ N Acetyl L glutamate 5 semialdehyde + L Glutamate  (cytosol)
   Genes: argD

14. N-acetylornithine deacetylase
   N Acetyl L glutamate 5 semialdehyde + H2O → Acetate + L Glutamate 5 semialdehyde  (cytosol)
   Genes: argE

15. L-glutamate 5-semialdehyde dehydratase (spontaneous)
   L Glutamate 5 semialdehyde → 1 Pyrroline 5 carboxylate + H + H2O  (cytosol)

16. 1-pyrroline-5-carboxylate dehydrogenase, EC 1.2.1.88, 1.5.1.12
   1 Pyrroline 5 carboxylate + 2 H2O + NAD+ → L Glutamate + H + Nicotinamide adenine dinucleotide reduced  (cytosol)
   Genes: putA

17. Glutamate 5-kinase, EC 2.7.2.11
   ATP + L Glutamate → ADP + L Glutamate 5 phosphate  (cytosol)
   Genes: proB

18. Glutamate-5-semialdehyde dehydrogenase, EC 1.2.1.41
   L Glutamate 5 phosphate + H + Nicotinamide adenine dinucleotide phosphate reduced → L Glutamate 5 semialdehyde + NADP+ + Phosphate  (cytosol)
   Genes: proA

19. 2-keto-4-methylthiobutyrate transamination, EC 2.6.1.5, 2.6.1.57
   2 keto 4 methylthiobutyrate + L Glutamate → 2 Oxoglutarate + L Methionine  (cytosol)

20. Ornithine transaminase, EC 2.6.1.13
   2 Oxoglutarate + Ornithine → L Glutamate + L Glutamate 5 semialdehyde  (cytosol)
   Genes: patA

21. Succinylornithine transaminase, EC 2.6.1.81
   2 Oxoglutarate + N2 Succinyl L ornithine → L Glutamate + N2 Succinyl L glutamate 5 semialdehyde  (cytosol)
   Genes: astB

22. Succinylglutamic semialdehyde dehydrogenase, EC 1.2.1.71
   H2O + NAD+ + N2 Succinyl L glutamate 5 semialdehyde → 2 H + Nicotinamide adenine dinucleotide reduced + N2 Succinyl L glutamate  (cytosol)
   Genes: astD

23. Succinylglutamate desuccinylase, EC 3.5.1.96
   H2O + N2 Succinyl L glutamate → L Glutamate + Succinate  (cytosol)
   Genes: astE

24. Pyrroline-5-carboxylate reductase, EC 1.5.1.2
   1 Pyrroline 5 carboxylate + 2 H + Nicotinamide adenine dinucleotide phosphate reduced → NADP+ + L Proline  (cytosol)
   Genes: proC

25. Proline dehydrogenase, EC 1.5.-.-, 1.5.99.8
   FAD + L Proline → 1 Pyrroline 5 carboxylate + FADH2 + H  (cytosol)
   Genes: putA

26. Succinate-semialdehyde dehydrogenase (NAD), EC 1.2.1.16, 1.2.1.24
   H2O + NAD+ + Succinic semialdehyde → 2 H + Nicotinamide adenine dinucleotide reduced + Succinate  (cytosol)

27. Succinate-semialdehyde dehydrogenase (NADP), EC 1.2.1.16, 1.2.1.79
   H2O + NADP+ + Succinic semialdehyde → 2 H + Nicotinamide adenine dinucleotide phosphate reduced + Succinate  (cytosol)
   Genes: gabD

28. Spermidine synthase, EC 2.5.1.16
   S Adenosylmethioninamine + Putrescine → 5 Methylthioadenosine + H + Spermidine  (cytosol)
   Genes: speE

29. Methylthioadenosine nucleosidase, EC 3.2.2.16, 3.2.2.9
   5 Methylthioadenosine + H2O → 5 Methylthio D ribose + Adenine  (cytosol)
   Genes: mtn

30. 5-methylthioribose kinase, EC 2.7.1.100
   5 Methylthio D ribose + ATP → 5 Methylthio 5 deoxy D ribose 1 phosphate + ADP + H  (cytosol)

31. 5-methylthioribose-1-phosphate isomerase, EC 5.3.1.23
   5 Methylthio 5 deoxy D ribose 1 phosphate ⇌ 5 Methylthio 5 deoxy D ribulose 1 phosphate  (cytosol)

32. 5-Methylthio-5-deoxy-D-ribulose 1-phosphate dehydratase, EC 4.2.1.109
   5 Methylthio 5 deoxy D ribulose 1 phosphate → 2 3 diketo 5 methylthio 1 phosphopentane + H2O  (cytosol)

33. 2,3-diketo-5-methylthio-1-phosphopentane degradation reaction
   2 3 diketo 5 methylthio 1 phosphopentane + H2O + O2 → 2 keto 4 methylthiobutyrate + Formate + 2 H + Phosphate  (cytosol)

34. 2 3 diketo 5 methylthio 1 phosphopentane degradation reaction
   2 3 diketo 5 methylthio 1 phosphopentane + 3 H2O → 2 keto 4 methylthiobutyrate + Formate + 6 H + Phosphate  (cytosol)

35. Glutathionylspermidine synthetase, EC 6.3.1.8, 6.3.1.9
   ATP + Reduced glutathione + Spermidine → ADP + Glutathionylspermidine + H + Phosphate  (cytosol)
   Genes: gss

36. Glutathionylspermidine amidase, EC 3.5.1.-, 3.5.1.78
   Glutathionylspermidine + H2O → Reduced glutathione + Spermidine  (cytosol)
   Genes: gss

37. Spermidine acetyltransferase, EC 2.3.1.57
   Acetyl CoA + Spermidine → N1 Acetylspermidine + CoA + H  (cytosol)
   Genes: speG

38. Spermidine acetyltransferase (N8), EC 2.3.1.57, 2.6.1.29
   Acetyl CoA + Spermidine → CoA + H + N8 Acetylspermidine  (cytosol)
   Genes: speG

39. Arginine succinyltransferase, EC 2.3.1.109
   L Arginine + Succinyl CoA → CoA + H + N2 Succinyl L arginine  (cytosol)
   Genes: astA

40. Succinylarginine dihydrolase, EC 3.5.3.23
   2 H + 2 H2O + N2 Succinyl L arginine → CO2 + 2 Ammonium + N2 Succinyl L ornithine  (cytosol)
   Genes: astC

41. Ornithine Decarboxylase, EC 4.1.1.17
   H + Ornithine → CO2 + Putrescine  (cytosol)
   Genes: speC or speF

42. ADMDCr
   S Adenosyl L methionine + H ⇌ S Adenosylmethioninamine + CO2  (cytosol)
   Genes: speD

43. Carbamoyl-phosphate synthase (glutamine-hydrolysing), EC 6.3.5.5
   2 ATP + L Glutamine + H2O + Bicarbonate → 2 ADP + Carbamoyl phosphate + L Glutamate + 2 H + Phosphate  (cytosol)
   Genes: carA and carB